KBase model GCF_000196115.1: Thiamine metabolism
Organism: Rhodopirellula baltica SH 1
6 reactions and 5 genes.
The model file names no subsystems; reactions are grouped by the subsystem or pathway that their identifiers have in BiGG, VMH, KEGG or MetaCyc, so a group may be only a fragment of its pathway.

1. ATP:4-amino-5-hydroxymethyl-2-methylpyrimidine 5-phosphotransferase, EC 2.7.1.49
   ATP + Toxopyrimidine <-> ADP + H+ + 4-Amino-5-phosphomethyl-2-methylpyrimidine  (cytosol)
   Genes: RB7580

2. ATP:4-amino-2-methyl-5-phosphomethylpyrimidine phosphotransferase, EC 2.7.4.7
   ATP + H+ + 4-Amino-5-phosphomethyl-2-methylpyrimidine <-> ADP + 4-Amino-2-methyl-5-diphosphomethylpyrimidine  (cytosol)
   Genes: RB7580

3. 2-methyl-4-amino-5-hydroxymethylpyrimidine-diphosphate:4-methyl-5-(2-phosphoethyl)-thiazole 2-methyl-4-aminopyridine-5-methenyltransferase, EC 2.5.1.3
   4-Methyl-5--2-phosphoethyl-thiazole + 4-Amino-2-methyl-5-diphosphomethylpyrimidine <-> PPi + Thiamine phosphate  (cytosol)
   Genes: RB6331

4. ATP:thiamin-phosphate phosphotransferase, EC 2.7.4.16
   ATP + H+ + Thiamine phosphate <-> ADP + TPP  (cytosol)
   Genes: RB6809

5. glycine oxidase, EC 1.4.3.19
   Glycine -> 3 H+ + Iminoglycine  (cytosol)
   Genes: RB8935

6. 1-Deoxy-D-xylulose-5-phosphate pyruvate-lyase (carboxylating), EC 2.2.1.7
   Pyruvate + H+ + Glyceraldehyde3-phosphate -> CO2 + 1-deoxy-D-xylulose5-phosphate  (cytosol)
   Genes: RB2143

Genes: RB6331, RB7580, RB8935, RB2143, RB6809